One subsystem of GCF_019131515.1 (pascalaldo/bigg_models_data), a genome-scale metabolic model of an organism or community that the file does not name: 81 reactions and 112 genes.
The model file names no subsystems; reactions are grouped by the subsystem or pathway that their identifiers have in BiGG, VMH, KEGG or MetaCyc, so a group may be only a fragment of its pathway.

- 3-Hydroxypropanal + H+ + Nicotinamide adenine dinucleotide phosphate - reduced <=> 1,3-Propanediol + Nicotinamide adenine dinucleotide phosphate in the cytosol. 1,3-propanediol dehydrogenase, encoded by CLOINNGCF_019131515_13595.
- Arbutin 6-phosphate + H2O => D-Glucose 6-phosphate + Hydroquinone in the cytosol. Arbutin 6-phosphate glucohydrolase (EC 3.2.1.86), encoded by CLOINNGCF_019131515_02235 or CLOINNGCF_019131515_08665 or CLOINNGCF_019131515_13130 or CLOINNGCF_019131515_14000 or CLOINNGCF_019131515_16575 or (CLOINNGCF_019131515_13130 and CLOINNGCF_019131515_14000).
- D-Glucose 1-phosphate <=> D-Glucose 6-phosphate in the cytosol. Phosphoglucomutase (EC 5.4.2.2, 5.4.2.5, 5.4.2.8), encoded by CLOINNGCF_019131515_13095 or CLOINNGCF_019131515_13735 or CLOINNGCF_019131515_20305 or CLOINNGCF_019131515_23825.
- Acetoacetate + Acetyl-CoA => Acetoacetyl-CoA + Acetate in the cytosol. Acetyl-CoA:acetoacetyl-CoA transferase (EC 2.8.3.8, 2.8.3.9), encoded by CLOINNGCF_019131515_13465.
- N-Acetylneuraminate => N-Acetyl-D-mannosamine + Pyruvate in the cytosol. N-Acetylneuraminate lyase (EC 4.1.3.3), no gene assigned.
- Adenosine + H2O => Adenine + D-Ribose in the cytosol. Adenosine hydrolase (EC 3.2.2.1, 3.2.2.7, 3.2.2.8), encoded by CLOINNGCF_019131515_17005.
- ATP + D-Ribose => ADP + H+ + Alpha-D-Ribose 5-phosphate in the cytosol. Ribokinase (EC 2.7.1.15), encoded by CLOINNGCF_019131515_08115 or CLOINNGCF_019131515_17000 or CLOINNGCF_019131515_20115.
- Alpha-D-Ribose 1-phosphate <=> Alpha-D-Ribose 5-phosphate in the cytosol. Phosphopentomutase (EC 5.4.2.2, 5.4.2.7), encoded by CLOINNGCF_019131515_21605.
- H2O + Alpha-D-Ribose 5-phosphate => Phosphate + D-Ribose in the cytosol. Ribose 5-phosphate phosphatase, encoded by CLOINNGCF_019131515_01260 or CLOINNGCF_019131515_02040 or CLOINNGCF_019131515_06295 or CLOINNGCF_019131515_20305.
- Butanol + Nicotinamide adenine dinucleotide <=> Butanal + H+ + Nicotinamide adenine dinucleotide - reduced in the cytosol. Alcohol dehydrogenase (butanol) (EC 1.1.1.-), no gene assigned.
- Allantoate + 2 H2O + 2 H+ => CO2 + 2 Ammonium + (-)-Ureidoglycolate in the cytosol. Allantoate amidohydrolase (EC 3.5.3.9), encoded by CLOINNGCF_019131515_16765.
- N-Acetyl-D-mannosamine 6-phosphate <=> N-Acetyl-D-glucosamine 6-phosphate in the cytosol. N-acetylmannosamine 6-phosphate epimerase (EC 5.1.3.9), encoded by CLOINNGCF_019131515_12560 or CLOINNGCF_019131515_19890.
- N-Acetyl-D-glucosamine 6-phosphate + H2O => Acetate + D-Glucosamine 6-phosphate in the cytosol. N-acetylglucosamine-6-phosphate deacetylase (EC 3.5.1.25), encoded by CLOINNGCF_019131515_04660 or CLOINNGCF_019131515_06330 or CLOINNGCF_019131515_23530.
- D-Glucosamine 6-phosphate + H2O => D-Fructose 6-phosphate + Ammonium in the cytosol. Glucosamine-6-phosphate deaminase (EC 3.5.99.6), encoded by CLOINNGCF_019131515_06310 or CLOINNGCF_019131515_16955 or CLOINNGCF_019131515_18380.
- D-Fructose 6-phosphate + H2O => D-Fructose + Phosphate in the cytosol. D-fructose 6-phosphate phosphatase, encoded by CLOINNGCF_019131515_01260 or CLOINNGCF_019131515_02040 or CLOINNGCF_019131515_06295 or CLOINNGCF_019131515_12340 or CLOINNGCF_019131515_20305.
- ATP + D-Fructose => ADP + D-Fructose 6-phosphate + H+ in the cytosol. Hexokinase (D-fructose:ATP) (EC 2.7.1.1, 2.7.1.4), encoded by CLOINNGCF_019131515_09545.
- D-Mannitol 1-phosphate + Nicotinamide adenine dinucleotide <=> D-Fructose 6-phosphate + H+ + Nicotinamide adenine dinucleotide - reduced in the cytosol. Mannitol-1-phosphate 5-dehydrogenase (EC 1.1.1.17), encoded by CLOINNGCF_019131515_15960 or CLOINNGCF_019131515_17455 or CLOINNGCF_019131515_17460 or CLOINNGCF_019131515_18665.
- D-Mannose 6-phosphate <=> D-Fructose 6-phosphate in the cytosol. Mannose-6-phosphate isomerase (EC 5.3.1.8), encoded by CLOINNGCF_019131515_00135 or CLOINNGCF_019131515_08745 or CLOINNGCF_019131515_08895 or CLOINNGCF_019131515_18685.
- Nicotinamide adenine dinucleotide + D-Sorbitol 6-phosphate <=> D-Fructose 6-phosphate + H+ + Nicotinamide adenine dinucleotide - reduced in the cytosol. Sorbitol-6-phosphate dehydrogenase (EC 1.1.1.140), encoded by CLOINNGCF_019131515_13250.
- L-ascorbate-6-phosphate + H2O => 3-keto-L-gulonate-6-phosphate + H+ in the cytosol. L-ascorbate 6-phosphate lactonase (EC 3.1.1.-), encoded by CLOINNGCF_019131515_08425.
- 3-keto-L-gulonate-6-phosphate + H+ => CO2 + L-Xylulose 5-phosphate in the cytosol. 3-keto-L-gulonate 6-phosphate decarboxylase (EC 4.1.1.85), no gene assigned.
- L-Xylulose 5-phosphate => L-Ribulose 5-phosphate in the cytosol. L-xylulose 5-phosphate 3-epimerase (EC 5.-.-.-, 5.1.3.22), encoded by CLOINNGCF_019131515_08455.
- L-Ribulose 5-phosphate <=> D-Xylulose 5-phosphate in the cytosol. L-ribulose-phosphate 4-epimerase (EC 5.1.3.4), encoded by CLOINNGCF_019131515_03350 or CLOINNGCF_019131515_08450 or CLOINNGCF_019131515_13165.
- 6-Phospho-beta-D-glucosyl-(1,4)-D-glucose + H2O => D-Glucose 6-phosphate + D-Glucose in the cytosol. 6-phospho-beta-glucosidase, encoded by CLOINNGCF_019131515_02235 or CLOINNGCF_019131515_08665 or CLOINNGCF_019131515_13130 or CLOINNGCF_019131515_14000.
- Acetyl-CoA + Butyrate (n-C4:0) => Acetate + Butanoyl-CoA in the cytosol. Acetyl-CoA:butyrate-CoA transferase (EC 2.8.3.8), no gene assigned.
- Cyclic diguanosine monophosphate + H2O => 5-Phosphoguanylyl(3->5)guanosine + H+ in the cytosol. 3,5-cyclic-nucleotide phosphodiesterase, encoded by CLOINNGCF_019131515_01045 or CLOINNGCF_019131515_01270 or CLOINNGCF_019131515_01520 or CLOINNGCF_019131515_03310 or CLOINNGCF_019131515_05305 or CLOINNGCF_019131515_06405 or CLOINNGCF_019131515_13375 or CLOINNGCF_019131515_14345 or CLOINNGCF_019131515_14575 or CLOINNGCF_019131515_22140 or CLOINNGCF_019131515_22145.
- Cytidine + H2O => Cytosine + D-Ribose in the cytosol. Cytidine hydrolase (EC 3.2.2.3, 3.2.2.8), encoded by CLOINNGCF_019131515_17005.
- Diacetylchitobiose-6-phosphate + H2O => N-Acetyl-D-glucosamine 6-phosphate + N-Acetyl-D-glucosamine in the cytosol. Diacetylchitobiose-6-phosphate hydrolase, encoded by CLOINNGCF_019131515_03880.
- D-Fructose 1-phosphate + H2O => D-Fructose + Phosphate in the cytosol. D-fructose 1-phosphate phosphatase, encoded by CLOINNGCF_019131515_01260 or CLOINNGCF_019131515_02040 or CLOINNGCF_019131515_06295 or CLOINNGCF_019131515_20305.
- L-Fuculose 1-phosphate <=> Dihydroxyacetone phosphate + L-Lactaldehyde in the cytosol. L-fuculose 1-phosphate aldolase (EC 4.1.2.17), encoded by CLOINNGCF_019131515_17265 or CLOINNGCF_019131515_20660 or CLOINNGCF_019131515_23695.
- Dihydroxyacetone phosphate + H2O => Dihydroxyacetone + Phosphate in the cytosol. Alkaline phosphatase (EC 3.1.3.1, 3.1.3.2), encoded by CLOINNGCF_019131515_20305.
- Dihydroxyacetone + Phosphoenolpyruvate => Dihydroxyacetone phosphate + Pyruvate in the cytosol. Dihydroxyacetone phosphotransferase (EC 2.7.1.121), encoded by CLOINNGCF_019131515_04765 or (CLOINNGCF_019131515_04760 and CLOINNGCF_019131515_20650) or (CLOINNGCF_019131515_15045 and CLOINNGCF_019131515_17175 and CLOINNGCF_019131515_18735).
- Glycerol 3-phosphate + Nicotinamide adenine dinucleotide phosphate <=> Dihydroxyacetone phosphate + H+ + Nicotinamide adenine dinucleotide phosphate - reduced in the cytosol. Glycerol-3-phosphate dehydrogenase (NADP) (EC 1.1.1.94), encoded by CLOINNGCF_019131515_11205 or CLOINNGCF_019131515_17160.
- D-Tagatose 1,6-biphosphate <=> Dihydroxyacetone phosphate + Glyceraldehyde 3-phosphate in the cytosol. Tagatose-bisphosphate aldolase (EC 4.1.2.40), encoded by CLOINNGCF_019131515_13225 or CLOINNGCF_019131515_23705 or (CLOINNGCF_019131515_00395 and CLOINNGCF_019131515_13225).
- Glyceraldehyde 3-phosphate + H2O => D-Glyceraldehyde + Phosphate in the cytosol. Glyceraldehyde-3-phosphate phosphatase, encoded by CLOINNGCF_019131515_20305.
- D-Glyceraldehyde + H+ + Nicotinamide adenine dinucleotide - reduced <=> Glycerol + Nicotinamide adenine dinucleotide in the cytosol. Alcohol dehydrogenase (glycerol) (EC 1.1.1.21, 1.1.1.72), encoded by CLOINNGCF_019131515_20635.
- Glycerol + Nicotinamide adenine dinucleotide => Dihydroxyacetone + H+ + Nicotinamide adenine dinucleotide - reduced in the cytosol. Glycerol dehydrogenase (EC 1.1.1.6), encoded by CLOINNGCF_019131515_11555.
- ATP + Glycerol => ADP + Glycerol 3-phosphate + H+ in the cytosol. Glycerol kinase (EC 2.7.1.30), encoded by CLOINNGCF_019131515_22545.
- Glycerol 3-phosphate + H2O => Glycerol + Phosphate in the cytosol. Glycerol-3-phosphatase (EC 3.1.3.2, 3.1.3.21), encoded by CLOINNGCF_019131515_02040.
- H2O + L-Lactaldehyde + Nicotinamide adenine dinucleotide => 2 H+ + L-Lactate + Nicotinamide adenine dinucleotide - reduced in the cytosol. Lactaldehyde dehydrogenase (EC 1.2.1.22), encoded by CLOINNGCF_019131515_05285.
- H2O + Sucrose 6-phosphate => D-Fructose + D-Glucose 6-phosphate in the cytosol. Beta-fructofuranosidase (EC 3.2.1.26), encoded by CLOINNGCF_019131515_09540.
- ATP + D-Fructose 1-phosphate => ADP + D-Fructose 1,6-bisphosphate + H+ in the cytosol. Fructose-1-phosphate kinase (EC 2.7.1.56), encoded by CLOINNGCF_019131515_08735 or CLOINNGCF_019131515_09620.
- Beta D-Galactose => D-Galactose in the periplasm. Aldose-1-epimerase (EC 5.1.3.3), encoded by CLOINNGCF_019131515_17675.
- H2O + Melibiose => D-Galactose + D-Glucose in the cytosol. A-galactosidase (melibiose) (EC 3.2.1.22), encoded by CLOINNGCF_019131515_23515.
- ATP + D-Galactose <=> ADP + Alpha-D-Galactose 1-phosphate + H+ in the cytosol. Galactokinase (EC 2.7.1.6), encoded by CLOINNGCF_019131515_17680.
- Galactitol 1-phosphate + Nicotinamide adenine dinucleotide <=> H+ + Nicotinamide adenine dinucleotide - reduced + D-Tagatose 6-phosphate in the cytosol. Galactitol-1-phosphate dehydrogenase (EC 1.1.1.251), encoded by CLOINNGCF_019131515_11740 or CLOINNGCF_019131515_13195 or CLOINNGCF_019131515_19520.
- ATP + D-Tagatose 6-phosphate => ADP + H+ + D-Tagatose 1,6-biphosphate in the cytosol. Phosphofructokinase (EC 2.7.1.11, 2.7.1.144, 2.7.1.56), encoded by CLOINNGCF_019131515_09620 or CLOINNGCF_019131515_14965.
- 6-Phospho-D-gluconate + H2O => D-Gluconate + Phosphate in the cytosol. Phosphogluconate phosphatase, encoded by CLOINNGCF_019131515_20305.
- D-Gluconate + Nicotinamide adenine dinucleotide <=> 5-Dehydro-D-gluconate + H+ + Nicotinamide adenine dinucleotide - reduced in the cytosol. 5-keto-D-gluconate 5-reductase, encoded by CLOINNGCF_019131515_12365.
- H+ + Hydroxypyruvate + Nicotinamide adenine dinucleotide - reduced => (R)-Glycerate + Nicotinamide adenine dinucleotide in the cytosol. Hydroxypyruvate reductase (NADH) (EC 1.1.1.26, 1.1.1.29, 1.1.1.81), encoded by CLOINNGCF_019131515_17505 or CLOINNGCF_019131515_17515.
- 2-Inosose + H+ + Nicotinamide adenine dinucleotide phosphate - reduced => Myo-Inositol + Nicotinamide adenine dinucleotide phosphate in the cytosol. Ketoinositol reductase, encoded by CLOINNGCF_019131515_12405.
- H2O + 2(alpha-D-Mannosyl-6-phosphate)-D-glycerate => (R)-Glycerate + D-Mannose 6-phosphate in the cytosol. 2-O-alpha-mannosyl-6-phosphate-D-glycerate hydrolase (EC 3.2.1.170), encoded by CLOINNGCF_019131515_15875.
- H2O + D-Mannose 6-phosphate => D-Mannose + Phosphate in the cytosol. Mannose 6-phosphate phosphatase, encoded by CLOINNGCF_019131515_02040 or CLOINNGCF_019131515_06295 or CLOINNGCF_019131515_12340 or CLOINNGCF_019131515_20305.
- ATP + D-Mannose => ADP + H+ + D-Mannose 6-phosphate in the cytosol. Hexokinase (D-mannose:ATP) (EC 2.7.1.1, 2.7.1.7), encoded by CLOINNGCF_019131515_12425.
- D-Mannose 1-phosphate <=> D-Mannose 6-phosphate in the cytosol. Phosphomannomutase (EC 5.4.2.8), encoded by CLOINNGCF_019131515_17170.
- 2-Oxobutanoate + Coenzyme A => Formate + Propanoyl-CoA in the cytosol. 2-Oxobutanoate formate lyase (EC 2.3.1.54), encoded by CLOINNGCF_019131515_07905 or CLOINNGCF_019131515_22000 or (CLOINNGCF_019131515_00365 and CLOINNGCF_019131515_00370) or (CLOINNGCF_019131515_03535 and CLOINNGCF_019131515_19740) or (CLOINNGCF_019131515_19740 and CLOINNGCF_019131515_19895).
- Phosphate + Propanoyl-CoA => Coenzyme A + Propanoyl phosphate in the cytosol. Phosphate acetyltransferase (EC 2.3.1.222, 2.3.1.8), encoded by CLOINNGCF_019131515_20100.
- ADP + Propanoyl phosphate <=> ATP + Propionate (n-C3:0) in the cytosol. Propionate kinase (EC 2.7.2.15), encoded by CLOINNGCF_019131515_16220.
- 2-Phosphoglycolate + H2O => Glycolate + Phosphate in the cytosol. Phosphoglycolate phosphatase (EC 3.1.3.18), encoded by CLOINNGCF_019131515_01845 or CLOINNGCF_019131515_12415 or CLOINNGCF_019131515_17035.
- 2-Demethylmenaquinone 8 + Glycolate => 2-Demethylmenaquinol 8 + Glyoxylate in the cytosol. Glycolate oxidase, no gene assigned.
- L-Glutamate + Glyoxylate => 2-Oxoglutarate + Glycine in the cytosol. Glycine transaminase (EC 2.6.1.4, 2.6.1.44), encoded by CLOINNGCF_019131515_05440.
- 2-Deoxy-D-ribose 1-phosphate <=> 2-Deoxy-D-ribose 5-phosphate in the cytosol. Phosphopentomutase 2 (deoxyribose) (EC 5.4.2.7), encoded by CLOINNGCF_019131515_21605.
- 2-Deoxy-D-ribose 5-phosphate => Acetaldehyde + Glyceraldehyde 3-phosphate in the cytosol. Deoxyribose-phosphate aldolase (EC 4.1.2.4), encoded by CLOINNGCF_019131515_08855 or CLOINNGCF_019131515_08985.
- Acetaldehyde + H2O + Nicotinamide adenine dinucleotide => Acetate + 2 H+ + Nicotinamide adenine dinucleotide - reduced in the cytosol. Aldehyde dehydrogenase (acetaldehyde, NAD) (EC 1.2.1.3, 1.2.1.5), encoded by CLOINNGCF_019131515_05285.
- Acetaldehyde + H2O + Nicotinamide adenine dinucleotide phosphate => Acetate + 2 H+ + Nicotinamide adenine dinucleotide phosphate - reduced in the cytosol. Aldehyde dehydrogenase (acetaldehyde, NADP) (EC 1.2.1.-, 1.2.1.4, 1.2.1.5), encoded by CLOINNGCF_019131515_13595.
- H2O + Sucrose => D-Fructose + D-Glucose in the cytosol. Sucrose hydrolyzing enzyme (EC 2.4.1.10, 2.4.1.4, 2.4.1.9, 3.2.1.10, 3.2.1.20, 3.2.1.26, 3.2.1.48), encoded by CLOINNGCF_019131515_09540.
- H2O + Alpha,alpha'-Trehalose 6-phosphate => D-Glucose 6-phosphate + D-Glucose in the cytosol. Trehalose-6-phosphate hydrolase (EC 3.2.1.122, 3.2.1.93), encoded by CLOINNGCF_019131515_03790.
- H2O + Trehalose => 2 D-Glucose in the periplasm. Alpha,alpha-trehalase (periplasm) (EC 3.2.1.28), no gene assigned.
- UDPglucose <=> UDPgalactose in the cytosol. UDPglucose 4-epimerase (EC 5.1.3.2), encoded by CLOINNGCF_019131515_09930 or CLOINNGCF_019131515_17335.
- H2O + Uridine => D-Ribose + Uracil in the cytosol. Uridine hydrolase (EC 3.2.2.3), encoded by CLOINNGCF_019131515_17005.
- D-Xylose <=> D-Xylulose in the cytosol. Xylose isomerase (EC 5.3.1.5), no gene assigned.
- ATP + D-Xylulose => ADP + H+ + D-Xylulose 5-phosphate in the cytosol. Xylulokinase (EC 2.7.1.17), encoded by CLOINNGCF_019131515_11725.
- Maltose + Maltotriose => D-Glucose + Maltotetraose in the cytosol. Amylomaltase (maltotriose) (EC 2.4.1.25), encoded by CLOINNGCF_019131515_05905.
- Maltose + Maltotetraose => D-Glucose + Maltopentaose in the cytosol. Amylomaltase (maltotetraose) (EC 2.4.1.25), encoded by CLOINNGCF_019131515_05905.
- Maltose + Maltopentaose => D-Glucose + Maltohexaose in the cytosol. Amylomaltase (maltopentaose) (EC 2.4.1.25), encoded by CLOINNGCF_019131515_05905.
- Maltose + Maltohexaose => D-Glucose + Maltoheptaose in the cytosol. Amylomaltase (maltohexaose) (EC 2.4.1.25), encoded by CLOINNGCF_019131515_05905.
- Maltoheptaose + Phosphate <=> D-Glucose 1-phosphate + Maltohexaose in the cytosol. Maltodextrin phosphorylase (maltoheptaose) (EC 2.4.1.1), encoded by CLOINNGCF_019131515_05910.
- Maltopentaose + Phosphate <=> D-Glucose 1-phosphate + Maltotetraose in the cytosol. Maltodextrin phosphorylase (maltopentaose) (EC 2.4.1.1), encoded by CLOINNGCF_019131515_05910.
- Maltohexaose + Phosphate <=> D-Glucose 1-phosphate + Maltopentaose in the cytosol. Maltodextrin phosphorylase (maltohexaose) (EC 2.4.1.1), encoded by CLOINNGCF_019131515_05910.
- H2O + Maltotetraose => D-Glucose + Maltotriose in the cytosol. Maltodextrin glucosidase (maltotetraose), no gene assigned.
- H2O + Maltotriose => D-Glucose + Maltose in the cytosol. Maltodextrin glucosidase (maltotriose) (EC 3.2.1.20), no gene assigned.

Subsystem: Alternate Carbon Metabolism